Transport, extracellular in an organism or community that the file does not name
Subsystem of BC01_49 (blhansen/GEM_method_review), a genome-scale metabolic model of an organism or community that the file does not name. It holds 77 reactions and 64 genes.
The model file names no subsystems; reactions are grouped by the subsystem or pathway that their identifiers have in BiGG, VMH, KEGG or MetaCyc, so a group may be only a fragment of its pathway.

reaction | equation | compartment | EC | gene rule | PMID
ACt2r: acetate reversible transport via proton symport | acetate [extracellular space] + H+ [extracellular space] <-> acetate [cytoplasm] + H+ [cytoplasm] | several | - | - | -
r2080: Major Facilitator(MFS) TCDB:2.A.1.13.1 | acetate [extracellular space] + acetoacetate [cytoplasm] <-> acetate [cytoplasm] + acetoacetate [extracellular space] | several | - | HGNC:10922 | -
r2084: Major Facilitator(MFS) TCDB:2.A.1.13.1 | acetoacetate [cytoplasm] + all-trans-retinoate [extracellular space] <-> acetoacetate [extracellular space] + all-trans-retinoate [cytoplasm] | several | - | - | -
ADEt: adenine reversible transport, cytosol | adenine [extracellular space] <-> adenine [cytoplasm] | several | - | HGNC:11004 | -
BTNt2: Biotin reversible transport via proton symport | biotinate [extracellular space] + H+ [extracellular space] <-> biotinate [cytoplasm] + H+ [cytoplasm] | several | - | HGNC:10922 | -
BTNt4i: Biotin uptake (antiport) | biotinate [extracellular space] + H+ [cytoplasm] -> biotinate [cytoplasm] + H+ [extracellular space] | several | - | HGNC:16266 | -
CO2t: CO2 transporter via diffusion | CO2 [extracellular space] <-> CO2 [cytoplasm] | several | - | - | -
CYTDt: cytidine facilated transport in cytosol | cytidine [extracellular space] <-> cytidine [cytoplasm] | several | - | HGNC:11003 or HGNC:11004 | -
CYTDt2r: cytidine transport in via proton symport, reversible | cytidine [extracellular space] + H+ [extracellular space] <-> cytidine [cytoplasm] + H+ [cytoplasm] | several | - | HGNC:16484 | -
DAGt: diacylglycerol transport | diglyceride [extracellular space] <-> diglyceride [cytoplasm] | several | - | - | -
DCSPTN1t: fatty acid transport via diffusion | (4Z,7Z,10Z,13Z,16Z)-docosa-4,7,10,13,16-pentaenoic acid [extracellular space] <-> (4Z,7Z,10Z,13Z,16Z)-docosa-4,7,10,13,16-pentaenoic acid [cytoplasm] | several | - | - | -
ETOHt: ethanol reversible transport | ethanol [extracellular space] <-> ethanol [cytoplasm] | several | - | - | -
FOLt2: folate transport via anion exchange | folic acid [extracellular space] + H2O [cytoplasm] <-> folic acid [cytoplasm] + H2O [extracellular space] | several | - | HGNC:10937 | -
FOLOAT1tc: folate transport by OAT1 | 2-oxoglutarate(2-) [cytoplasm] + folic acid [extracellular space] + sodium(1+) [extracellular space] <-> 2-oxoglutarate(2-) [extracellular space] + folic acid [cytoplasm] + sodium(1+) [cytoplasm] | several | - | HGNC:10970 | -
AKGt4_3: AKG transport via sodium symport | 2-oxoglutarate(2-) [extracellular space] + 3 sodium(1+) [extracellular space] <-> 2-oxoglutarate(2-) [cytoplasm] + 3 sodium(1+) [cytoplasm] | several | - | HGNC:14430 | -
ABUTt4_2_r: 4-aminobutyrate reversible transport in via sodium symport (1:2) | gamma-aminobutyric acid [extracellular space] + 2 sodium(1+) [extracellular space] <-> gamma-aminobutyric acid [cytoplasm] + 2 sodium(1+) [cytoplasm] | several | - | HGNC:11042 or HGNC:11044 or HGNC:11045 or HGNC:11046 | -
GLCt4: glucose transport via sodium symport | D-glucopyranose [extracellular space] + sodium(1+) [extracellular space] <-> D-glucopyranose [cytoplasm] + sodium(1+) [cytoplasm] | several | - | HGNC:11037 or HGNC:11038 or HGNC:22146 or HGNC:23091 or HGNC:23155 or HGNC:28750 | -
GLCt2_2: D-glucose transport in via proton symport | D-glucopyranose [extracellular space] + 2 H+ [extracellular space] <-> D-glucopyranose [cytoplasm] + 2 H+ [cytoplasm] | several | - | HGNC:11036 | -
L_LACt4r: lactate transport by SMCT1 | (S)-lactate [extracellular space] + sodium(1+) [extracellular space] <-> (S)-lactate [cytoplasm] + sodium(1+) [cytoplasm] | several | - | HGNC:19119 | -
NAt3_1: sodium proton antiporter (H:NA is 1:1) | H+ [extracellular space] + sodium(1+) [cytoplasm] <-> H+ [cytoplasm] + sodium(1+) [extracellular space] | several | - | HGNC:11071 or HGNC:11072 or HGNC:11073 or HGNC:11077 or HGNC:11078 | -
NKCC2t: Na+-K+-Cl- cotransport (NH4+) | 2 chloride [extracellular space] + sodium(1+) [extracellular space] + ammonium [extracellular space] <-> 2 chloride [cytoplasm] + sodium(1+) [cytoplasm] + ammonium [cytoplasm] | several | - | HGNC:10910 or HGNC:10911 | -
SO4CLtex2: sulfate transport via chloride countertransport (2:1) | chloride [cytoplasm] + 2 sulfate [extracellular space] -> chloride [extracellular space] + 2 sulfate [cytoplasm] | several | - | HGNC:14472 | -
CLHCO3tex2: chloride transport via bicarbonate countertransport (2:1) | 2 chloride [extracellular space] + hydrogencarbonate [cytoplasm] -> 2 chloride [cytoplasm] + hydrogencarbonate [extracellular space] | several | - | HGNC:14472 | -
GLYt7_311_r: glycine reversible transport via sodium and chloride symport (3:1:1) | chloride [extracellular space] + glycine [extracellular space] + 3 sodium(1+) [extracellular space] <-> chloride [cytoplasm] + glycine [cytoplasm] + 3 sodium(1+) [cytoplasm] | several | - | HGNC:11051 | -
GLYt2r: glycine reversible transport via proton symport | glycine [extracellular space] + H+ [extracellular space] <-> glycine [cytoplasm] + H+ [cytoplasm] | several | - | HGNC:18761 or HGNC:18762 | -
GLYSNAT5tc: transport of Glycine into the cell coupled with co-transport with Sodium and counter transport with proton by SNAT5 transporter. | glycine [extracellular space] + H+ [cytoplasm] + sodium(1+) [extracellular space] <-> glycine [cytoplasm] + H+ [extracellular space] + sodium(1+) [cytoplasm] | several | - | HGNC:18070 | -
SERtN1: Serine transport (Na, H coupled) | H+ [cytoplasm] + 2 sodium(1+) [extracellular space] + L-serine [extracellular space] <-> H+ [extracellular space] + 2 sodium(1+) [cytoplasm] + L-serine [cytoplasm] | several | - | HGNC:18070 | -
SUCCt4_2: succinate transport via sodium symport | 2 sodium(1+) [extracellular space] + succinate(2-) [extracellular space] <-> 2 sodium(1+) [cytoplasm] + succinate(2-) [cytoplasm] | several | - | HGNC:10917 | -
CITt4_4: citrate transport via sodium symport | citrate(3-) [extracellular space] + 4 sodium(1+) [extracellular space] <-> citrate(3-) [cytoplasm] + 4 sodium(1+) [cytoplasm] | several | - | HGNC:23089 | -
r1088: Active transport | citrate(3-) [extracellular space] + H+ [extracellular space] <-> citrate(3-) [cytoplasm] + H+ [cytoplasm] | several | - | - | -
3HCO3_NAt: Bicarbonate transport (Na/HCO3 1:3 cotransport) | 3 hydrogencarbonate [extracellular space] + sodium(1+) [extracellular space] <-> 3 hydrogencarbonate [cytoplasm] + sodium(1+) [cytoplasm] | several | - | HGNC:11030 | -
r2143: Resistance-Nodulation-Cell Division (RND) TCDB:2.A.60.1.14 | lithocholate [extracellular space] + glutathionate(1-) [cytoplasm] + hydrogencarbonate [cytoplasm] <-> lithocholate [cytoplasm] + glutathionate(1-) [extracellular space] + hydrogencarbonate [extracellular space] | several | - | HGNC:10956 | -
r2166: Resistance-Nodulation-Cell Division (RND) TCDB:2.A.60.1.14 | lithocholate [extracellular space] + glutathionyl-leuc4 [cytoplasm] + hydrogencarbonate [cytoplasm] <-> lithocholate [cytoplasm] + glutathionyl-leuc4 [extracellular space] + hydrogencarbonate [extracellular space] | several | - | HGNC:10956 | -
r2167: Resistance-Nodulation-Cell Division (RND) TCDB:2.A.60.1.14 | lithocholate [extracellular space] + S-(2,4-dinitrophenyl)glutathione [cytoplasm] + hydrogencarbonate [cytoplasm] <-> lithocholate [cytoplasm] + S-(2,4-dinitrophenyl)glutathione [extracellular space] + hydrogencarbonate [extracellular space] | several | - | HGNC:10956 | -
r2173: Resistance-Nodulation-Cell Division (RND) TCDB:2.A.60.1.14 | glycolithocholate [extracellular space] + S-(2,4-dinitrophenyl)glutathione [cytoplasm] + hydrogencarbonate [cytoplasm] <-> glycolithocholate [cytoplasm] + S-(2,4-dinitrophenyl)glutathione [extracellular space] + hydrogencarbonate [extracellular space] | several | - | HGNC:10956 | -
r2145: Resistance-Nodulation-Cell Division (RND) TCDB:2.A.60.1.14 | glycolithocholate [extracellular space] + glutathionate(1-) [cytoplasm] + hydrogencarbonate [cytoplasm] <-> glycolithocholate [cytoplasm] + glutathionate(1-) [extracellular space] + hydrogencarbonate [extracellular space] | several | - | HGNC:10956 | -
r2172: Resistance-Nodulation-Cell Division (RND) TCDB:2.A.60.1.14 | glycolithocholate [extracellular space] + glutathionyl-leuc4 [cytoplasm] + hydrogencarbonate [cytoplasm] <-> glycolithocholate [cytoplasm] + glutathionyl-leuc4 [extracellular space] + hydrogencarbonate [extracellular space] | several | - | HGNC:10956 | -
PYRSMCT1: puryvate transport by SMCT1 | sodium(1+) [extracellular space] + pyruvate [extracellular space] <-> sodium(1+) [cytoplasm] + pyruvate [cytoplasm] | several | - | HGNC:19119 | -
r2526: Major Facilitator(MFS) TCDB:2.A.1.44.1 | L-serine [extracellular space] <-> L-serine [cytoplasm] | several | - | HGNC:9225 | -
CLOHtex2: chloride transport via hydroxide countertransport (2:1) | 2 chloride [extracellular space] + H2O [cytoplasm] -> 2 chloride [cytoplasm] + H2O [extracellular space] | several | - | HGNC:14472 | -
CLOXAtex2: chloride transport via oxalate countertransport (2:1) | 2 chloride [extracellular space] + oxalate(2-) [cytoplasm] -> 2 chloride [cytoplasm] + oxalate(2-) [extracellular space] | several | - | HGNC:14472 | -
GLUB0AT3tc: glutamate transport by B0AT3 | chloride [extracellular space] + L-glutamate(1-) [extracellular space] + sodium(1+) [extracellular space] -> chloride [cytoplasm] + L-glutamate(1-) [cytoplasm] + sodium(1+) [cytoplasm] | several | - | HGNC:26441 and HGNC:29437 | -
SERB0AT3tc: serine transport by B0AT3 | chloride [extracellular space] + sodium(1+) [extracellular space] + L-serine [extracellular space] -> chloride [cytoplasm] + sodium(1+) [cytoplasm] + L-serine [cytoplasm] | several | - | HGNC:26441 and HGNC:29437 | -
r0879: TCDB:2.A.29.2.4 TCDB:2.A.29.16.1 | 2-oxoglutarate(2-) [extracellular space] + sodium(1+) [extracellular space] -> 2-oxoglutarate(2-) [cytoplasm] + sodium(1+) [cytoplasm] | several | - | HGNC:14409 or HGNC:14411 | -
r1144: Major Facilitator(MFS) TCDB:2.A.18.6.3 | L-glutamate(1-) [extracellular space] + sodium(1+) [extracellular space] -> L-glutamate(1-) [cytoplasm] + sodium(1+) [cytoplasm] | several | - | - | -
r1500: Glycoside-Pentoside-Hexuronide (GPH):Cation Symporter TCDB:2.A.28.1.1 | glycolithocholate [extracellular space] + 2 sodium(1+) [extracellular space] -> glycolithocholate [cytoplasm] + 2 sodium(1+) [cytoplasm] | several | - | HGNC:10905 | -
FRUt1r: D-fructose transport in via uniport | D-fructose [extracellular space] <-> D-fructose [cytoplasm] | several | - | HGNC:11006 or HGNC:11010 or HGNC:13445 or HGNC:13812 or HGNC:14239 | -
GLYC_St: L-glycerate export | glycerate [cytoplasm] -> glycerate [extracellular space] | several | - | - | -
H2Ot: H2O transport via diffusion | H2O [extracellular space] <-> H2O [cytoplasm] | several | - | HGNC:633 or HGNC:634 or HGNC:637 or HGNC:638 or HGNC:642 or HGNC:7103 | -
MAGt: monoacylglycerol 2 transport | monoglyceride [extracellular space] <-> monoglyceride [cytoplasm] | several | - | - | -
MALTt1r: maltose transport (uniport) | maltose [extracellular space] <-> maltose [cytoplasm] | several | - | HGNC:11007 | -
MTHGXLt: Methylglyoxal transport (cytosol to extracellular) | methylglyoxal [cytoplasm] -> methylglyoxal [extracellular space] | several | - | - | -
O2St: superoxide anion transport via diffusion (extracellular) | superoxide [cytoplasm] <-> superoxide [extracellular space] | several | - | - | -
O2t: o2 transport (diffusion) | dioxygen [extracellular space] <-> dioxygen [cytoplasm] | several | - | - | -
PEt: phosphatidylethanolamine transport | phosphatidylethanolamine [extracellular space] <-> phosphatidylethanolamine [cytoplasm] | several | - | - | -
PSt3: phosphatidylserine transport | phosphatidyl-L-serine(1-) [extracellular space] <-> phosphatidyl-L-serine(1-) [cytoplasm] | several | - | - | -
RETt: retinol trasnport by STRA6 | All-trans-Retinol [extracellular space] -> All-trans-Retinol [cytoplasm] | several | - | (HGNC:30650 and HGNC:9919 and HGNC:9922) or (HGNC:30650 and HGNC:9920 and HGNC:9922) | -
RIBt: ribose transport via diffusion | D-ribose [extracellular space] <-> D-ribose [cytoplasm] | several | - | - | -
RIBt2: ribose transport in via proton symporter | H+ [extracellular space] + D-ribose [extracellular space] -> H+ [cytoplasm] + D-ribose [cytoplasm] | several | - | - | -
SPH1Pte: sph1p transport | sphinganine 1-phosphate(1-) [cytoplasm] <-> sphinganine 1-phosphate(1-) [extracellular space] | several | - | - | -
THFt2: tetrahydrofolate transport via anion exchange | H2O [cytoplasm] + (6S)-5,6,7,8-tetrahydrofolate(2-) [extracellular space] <-> H2O [extracellular space] + (6S)-5,6,7,8-tetrahydrofolate(2-) [cytoplasm] | several | - | HGNC:10937 | -
URAt: uracil transport via facilated diffusion | uracil [extracellular space] <-> uracil [cytoplasm] | several | - | HGNC:11004 | -
URIt: uridine facilated transport in cytosol | uridine [extracellular space] <-> uridine [cytoplasm] | several | - | HGNC:11003 or HGNC:11004 | -
URIt2r: uridine transport in via proton symport reversible | H+ [extracellular space] + uridine [extracellular space] <-> H+ [cytoplasm] + uridine [cytoplasm] | several | - | HGNC:16484 | -
VITD3t: Vitamin D3 release | calciol [cytoplasm] -> calciol [extracellular space] | several | - | - | -
r0892: Facilitated diffusion | UTP(4-) [cytoplasm] <-> UTP(4-) [extracellular space] | several | - | - | -
r0940: Free diffusion | hydrosulfide [cytoplasm] <-> hydrosulfide [extracellular space] | several | - | - | -
r1116: ATP Exporter (ATP-E) TCDB:9.A.6.1.1 | ATP(4-) [cytoplasm] <-> ATP(4-) [extracellular space] | several | - | - | -
r2532: Major Facilitator(MFS) TCDB:2.A.1.44.1 | L-asparagine [extracellular space] <-> L-asparagine [cytoplasm] | several | - | HGNC:9225 | -
MTHFTe: transport of THF into the protal blood | 5-methyltetrahydrofolate(2-) [cytoplasm] -> 5-methyltetrahydrofolate(2-) [extracellular space] | several | - | - | -
RTOTALFATPc: uptake of Rtotal by enterocytes | fatty acid anion [extracellular space] + ATP(4-) [cytoplasm] + coenzyme A(4-) [cytoplasm] + 4 H+ [cytoplasm] -> fatty acyl-CoA [cytoplasm] + AMP(2-) [cytoplasm] + diphosphate(3-) [cytoplasm] | several | - | - | -
SFCYSe: Exit of sulfocysteine into extra-cellular space | S-sulfo-L-cysteine [cytoplasm] <-> S-sulfo-L-cysteine [extracellular space] | several | - | - | -
AICARte: Transport of 5-amino-1-(5-phospho-D-ribosyl)imidazole-4-carboxamide(2-) | 5-amino-1-(5-phospho-D-ribosyl)imidazole-4-carboxamide(2-) [extracellular space] <-> 5-amino-1-(5-phospho-D-ribosyl)imidazole-4-carboxamide(2-) [cytoplasm] | several | - | - | -
ADNCNT3tc: adenosine transport CNT3 | adenosine [extracellular space] + H+ [extracellular space] <-> adenosine [cytoplasm] + H+ [cytoplasm] | several | - | HGNC:16484 or HGNC:23097 | -
ALAPAT4te: transport of alanine  via PAT4 | L-alanine [extracellular space] <-> L-alanine [cytoplasm] | several | - | HGNC:19660 | -
H2OGLYAQPt: water and glycerol transport by AQP | glycerol [extracellular space] + H2O [extracellular space] <-> glycerol [cytoplasm] + H2O [cytoplasm] | several | - | HGNC:16029 or HGNC:636 or HGNC:640 or HGNC:643 | -
PROPAT4te: transport of proline via PAT4 | L-proline [extracellular space] <-> L-proline [cytoplasm] | several | - | HGNC:19660 | -